One subsystem of SRR9205715.asm1 (Gibbons-Lab/2021_microbiome_course_data), a genome-scale metabolic model of an organism or community that the file does not name: 156 reactions and 89 genes.
The model file names no subsystems; reactions are grouped by the subsystem or pathway that their identifiers have in BiGG, VMH, KEGG or MetaCyc, so a group may be only a fragment of its pathway.

reaction | equation | compartment | EC | gene rule | PMID
2 Phosphoglycolate transport inout via proton symport | 2-Phosphoglycolate [extracellular space] + H+ [extracellular space] ⇌ 2-Phosphoglycolate [cytosol] + H+ [cytosol] | several | - | - | -
3 methylbutanoic acid transport H symport | 3 methylbutanoic acid [cytosol] + H+ [cytosol] ⇌ 3 methylbutanoic acid [extracellular space] + H+ [extracellular space] | several | - | - | -
Trans-4-Hydroxy-L-proline transport (transport mechanism unknown - evidence from biolog data) | Trans 4 Hydroxy L proline [extracellular space] ⇌ Trans 4 Hydroxy L proline [cytosol] | several | - | - | -
5 Methylthio D ribose transport inout via proton symport | 5-Methylthio-D-ribose [extracellular space] + H+ [extracellular space] → 5-Methylthio-D-ribose [cytosol] + H+ [cytosol] | several | - | - | -
Acetoacetate transport (transport mechanism unknown - evidence from biolog data) | Acetoacetate [extracellular space] ⇌ Acetoacetate [cytosol] | several | - | - | -
Dipeptide transport via ABC system ala-gln | Ala-Gln [extracellular space] + ATP [cytosol] + H2O [cytosol] → ADP [cytosol] + Ala-Gln [cytosol] + H+ [cytosol] + Phosphate [cytosol] | several | - | k141_124_176 | -
Dipeptide transport via ABC system ala-gly | L-alanylglycine [extracellular space] + ATP [cytosol] + H2O [cytosol] → ADP [cytosol] + L-alanylglycine [cytosol] + H+ [cytosol] + Phosphate [cytosol] | several | - | k141_124_176 | -
Dipeptide transport via ABC system ala-his | Ala-His [extracellular space] + ATP [cytosol] + H2O [cytosol] → ADP [cytosol] + Ala-His [cytosol] + H+ [cytosol] + Phosphate [cytosol] | several | - | k141_124_176 | -
Dipeptide transport via ABC system ala-leu | Ala-Leu [extracellular space] + ATP [cytosol] + H2O [cytosol] → ADP [cytosol] + Ala-Leu [cytosol] + H+ [cytosol] + Phosphate [cytosol] | several | - | k141_124_176 | -
Dipeptide transport via ABC system ala-thr | Ala-L-Thr-L [extracellular space] + ATP [cytosol] + H2O [cytosol] → ADP [cytosol] + Ala-L-Thr-L [cytosol] + H+ [cytosol] + Phosphate [cytosol] | several | - | k141_124_176 | -
L-alanine transport via ABC system | L-Alanine [extracellular space] + ATP [cytosol] + H2O [cytosol] → ADP [cytosol] + L-Alanine [cytosol] + H+ [cytosol] + Phosphate [cytosol] | several | - | k141_102_305 or k141_131_61 or k141_155_288 or k141_45_20 | -
L-arabinose transport via proton symport | L-Arabinose [extracellular space] + H+ [extracellular space] → L-Arabinose [cytosol] + H+ [cytosol] | several | - | k141_123_132 or k141_134_111 | -
L asparagine reversible transport via proton symport | L-Asparagine [extracellular space] + H+ [extracellular space] → L-Asparagine [cytosol] + H+ [cytosol] | several | - | k141_123_378 | -
L-aspartate transport via ABC system | L-Aspartate [extracellular space] + ATP [cytosol] + H2O [cytosol] → ADP [cytosol] + L-Aspartate [cytosol] + H+ [cytosol] + Phosphate [cytosol] | several | 3.6.3.21 | k141_131_61 or k141_155_288 or k141_45_20 | -
L aspartate reversible transport via proton symport | L-Aspartate [extracellular space] + H+ [extracellular space] → L-Aspartate [cytosol] + H+ [cytosol] | several | - | k141_123_378 | -
Biotin ABC transporter | ATP [cytosol] + Biotin [extracellular space] + H2O [cytosol] → ADP [cytosol] + Biotin [cytosol] + H+ [cytosol] + Phosphate [cytosol] | several | - | k141_95_19 | -
Calcium efflux  via ABC system | ATP [cytosol] + Calcium [cytosol] + H2O [cytosol] → ADP [cytosol] + Calcium [extracellular space] + H+ [cytosol] + Phosphate [cytosol] | several | 3.6.3.8 | k141_131_91 | -
Cadmium transport out via ABC system | ATP [cytosol] + Cadmium [cytosol] + H2O [cytosol] → ADP [cytosol] + Cadmium [extracellular space] + H+ [cytosol] + Phosphate [cytosol] | several | 3.6.3.3, 3.6.3.46 | k141_131_76 or k141_148_265 | -
Choline transport via ABC system | ATP [cytosol] + Choline [extracellular space] + H2O [cytosol] → ADP [cytosol] + Choline [cytosol] + H+ [cytosol] + Phosphate [cytosol] | several | - | k141_61_7 or (k141_61_7 and k141_68_21) | -
Choline sulfate transport in via ABC system | ATP [cytosol] + Choline sulfate [extracellular space] + H2O [cytosol] → ADP [cytosol] + Choline sulfate [cytosol] + H+ [cytosol] + Phosphate [cytosol] | several | - | k141_61_7 | -
COAt | Coenzyme A [extracellular space] ⇌ Coenzyme A [cytosol] | several | - | - | -
L-carnitine transport via ABC system | ATP [cytosol] + L-Carnitine [extracellular space] + H2O [cytosol] → ADP [cytosol] + L-Carnitine [cytosol] + H+ [cytosol] + Phosphate [cytosol] | several | - | k141_61_7 | -
L-cysteine transport via ABC system | ATP [cytosol] + L-Cysteine [extracellular space] + H2O [cytosol] → ADP [cytosol] + L-Cysteine [cytosol] + H+ [cytosol] + Phosphate [cytosol] | several | 3.6.3.21 | k141_131_61 or k141_155_288 or k141_45_20 | -
Major Facilitator(MFS) TCDB:2.A.1.14.6 | Chloride [extracellular space] ⇌ Chloride [cytosol] | several | - | k141_102_174 | -
D-alanine transport via proton symport | D-Alanine [extracellular space] + H+ [extracellular space] → D-Alanine [cytosol] + H+ [cytosol] | several | - | k141_67_67 | -
Dodecanoate transport via proton symport | Dodecanoate (n-C12:0) [periplasm] + H+ [periplasm] → Dodecanoate (n-C12:0) [cytosol] + H+ [cytosol] | several | - | - | -
Dipeptide transport via ABC system  ala asp | Ala L asp L [extracellular space] + ATP [cytosol] + H2O [cytosol] → ADP [cytosol] + Ala L asp L [cytosol] + H+ [cytosol] + Phosphate [cytosol] | several | - | k141_124_176 | -
Dipeptide transport via ABC system  gly glu | ATP [cytosol] + Gly glu L [extracellular space] + H2O [cytosol] → ADP [cytosol] + Gly glu L [cytosol] + H+ [cytosol] + Phosphate [cytosol] | several | - | k141_124_176 | -
Dipeptide transport via ABC system  met ala | ATP [cytosol] + H2O [cytosol] + Met L ala L C8H16N2O3S [extracellular space] → ADP [cytosol] + H+ [cytosol] + Met L ala L C8H16N2O3S [cytosol] + Phosphate [cytosol] | several | - | k141_124_176 | -
Dipeptide transport via ABC system  gly asp | ATP [cytosol] + Gly asp L [extracellular space] + H2O [cytosol] → ADP [cytosol] + Gly asp L [cytosol] + H+ [cytosol] + Phosphate [cytosol] | several | - | k141_124_176 | -
Dipeptide transport via ABC system  gly pro L | ATP [cytosol] + Gly pro L C7H12N2O3 [extracellular space] + H2O [cytosol] → ADP [cytosol] + Gly pro L C7H12N2O3 [cytosol] + H+ [cytosol] + Phosphate [cytosol] | several | - | k141_124_176 | -
Dipeptide transport via ABC system  cgly | ATP [cytosol] + Cys Gly [extracellular space] + H2O [cytosol] → ADP [cytosol] + Cys Gly [cytosol] + H+ [cytosol] + Phosphate [cytosol] | several | - | k141_124_176 | -
Dipeptide transport via ABC system  ala glu | Ala L glu L [extracellular space] + ATP [cytosol] + H2O [cytosol] → ADP [cytosol] + Ala L glu L [cytosol] + H+ [cytosol] + Phosphate [cytosol] | several | - | k141_124_176 | -
Dipeptide transport via ABC system  gly asn | ATP [cytosol] + Gly asn L [extracellular space] + H2O [cytosol] → ADP [cytosol] + Gly asn L [cytosol] + H+ [cytosol] + Phosphate [cytosol] | several | - | k141_124_176 | -
5-Deoxy-D-ribose transport by diffusion | 5'-deoxyribose [cytosol] → 5'-deoxyribose [extracellular space] | several | - | - | -
D-serine transport via proton symport | H+ [extracellular space] + D-Serine [extracellular space] → H+ [cytosol] + D-Serine [cytosol] | several | - | k141_67_67 | -
1-deoxy-d-xyluose transport | 1-deoxy-D-xylulose [extracellular space] ⇌ 1-deoxy-D-xylulose [periplasm] | several | - | - | -
Iron (II) transport via ABC system | ATP [cytosol] + Fe2+ [extracellular space] + H2O [cytosol] → ADP [cytosol] + Fe2+ [cytosol] + H+ [cytosol] + Phosphate [cytosol] | several | - | k141_134_310 or k141_151_148 or k141_151_82 or (k141_134_310 and k141_143_14) | -
Iron (III) transport via ABC system | ATP [cytosol] + Iron (Fe3+) [extracellular space] + H2O [cytosol] → ADP [cytosol] + Iron (Fe3+) [cytosol] + H+ [cytosol] + Phosphate [cytosol] | several | 3.6.3.30 | k141_124_11 or k141_131_275 or k141_134_310 or k141_134_311 or k141_143_13 or k141_45_20 or (k141_131_275 and k141_134_311) or (k141_134_310 and k141_134_311) or (k141_134_311 and k141_143_13) or (k141_134_311 and k141_45_20) | -
Iron  III  dicitrate transport via ABC system | ATP [cytosol] + 2 Citrate [extracellular space] + Iron (Fe3+) [extracellular space] + H2O [cytosol] → ADP [cytosol] + 2 Citrate [cytosol] + Iron (Fe3+) [cytosol] + H+ [cytosol] + Phosphate [cytosol] | several | - | k141_124_57 or (k141_131_275 and k141_134_311) or (k141_131_275 and k141_143_14) or (k141_134_310 and k141_134_311) or (k141_134_310 and k141_143_14) | -
D-fructose transport in via proton symport (periplasm) | D-Fructose [periplasm] + H+ [periplasm] → D-Fructose [cytosol] + H+ [cytosol] | several | - | k141_45_143 | -
D-galactonate transport via proton symport, reversible | D-Galactonate [extracellular space] + H+ [extracellular space] → D-Galactonate [cytosol] + H+ [cytosol] | several | - | k141_23_69 | -
Galactarate transport in via proton symport | D Galactarate [extracellular space] + H+ [extracellular space] → D Galactarate [cytosol] + H+ [cytosol] | several | - | - | -
Galactitol transport via PEP:Pyr PTS | Galactitol [extracellular space] + Phosphoenolpyruvate [cytosol] → Galactitol 1-phosphate [cytosol] + Pyruvate [cytosol] | several | - | k141_102_47 | -
D-galacturonate transport via proton symport, reversible | D-Galacturonate [extracellular space] + H+ [extracellular space] → D-Galacturonate [cytosol] + H+ [cytosol] | several | - | k141_102_50 or k141_23_69 | -
D galactose transport in via proton symport | D-Galactose [extracellular space] + H+ [extracellular space] → D-Galactose [cytosol] + H+ [cytosol] | several | - | k141_134_111 or k141_151_78 or k141_155_236 | -
D gluconate transport via proton symport | D Gluconate [extracellular space] + H+ [extracellular space] → D Gluconate [cytosol] + H+ [cytosol] | several | - | - | -
D-gluconate transport via proton symport, reversible | D-Gluconate [extracellular space] + H+ [extracellular space] → D-Gluconate [cytosol] + H+ [cytosol] | several | - | k141_123_282 | -
D-glucuronate transport via proton symport, reversible | D-Glucuronate [extracellular space] + H+ [extracellular space] → D-Glucuronate [cytosol] + H+ [cytosol] | several | - | k141_102_50 or k141_23_69 | -
L-glutamine transport via ABC system | ATP [cytosol] + L-Glutamine [extracellular space] + H2O [cytosol] → ADP [cytosol] + L-Glutamine [cytosol] + H+ [cytosol] + Phosphate [cytosol] | several | 3.6.3.21 | k141_131_61 or k141_155_288 or k141_45_20 or k141_68_145 or k141_68_21 | -
Glucan transport via ATP transporter | ATP [cytosol] + Beta-1,3/1,4-glucan (Barley, n=6, Glc beta1->3,4 Glc) [extracellular space] + H2O [cytosol] → ADP [cytosol] + Beta-1,3/1,4-glucan (Barley, n=6, Glc beta1->3,4 Glc) [cytosol] + H+ [cytosol] + Phosphate [cytosol] | several | - | - | -
Glucan transport via ATP transporter | ATP [cytosol] + Beta-1,3/1,4-glucan (Barley, n=4, Glc beta1->3,4 Glc) [extracellular space] + H2O [cytosol] → ADP [cytosol] + Beta-1,3/1,4-glucan (Barley, n=4, Glc beta1->3,4 Glc) [cytosol] + H+ [cytosol] + Phosphate [cytosol] | several | - | - | -
L-glutamate transport via ABC system | ATP [cytosol] + L-Glutamate [extracellular space] + H2O [cytosol] → ADP [cytosol] + L-Glutamate [cytosol] + H+ [cytosol] + Phosphate [cytosol] | several | 3.6.3.21 | k141_124_293 or k141_131_61 or k141_155_288 or k141_45_20 | -
Glycerol 3 phosphate transport in via proton symport | Glycerol 3-phosphate [extracellular space] + H+ [extracellular space] → Glycerol 3-phosphate [cytosol] + H+ [cytosol] | several | - | k141_155_320 | -
Glycine betaine transport via ABC system | ATP [cytosol] + Glycine betaine [extracellular space] + H2O [cytosol] → ADP [cytosol] + Glycine betaine [cytosol] + H+ [cytosol] + Phosphate [cytosol] | several | - | k141_61_7 or (k141_61_6 and k141_61_7) or (k141_61_7 and k141_68_21) or (k141_61_5 and k141_61_6 and k141_61_7) | -
Glycerol-3-phosphate : phosphate antiporter | Glycerol 3-phosphate [extracellular space] + Phosphate [cytosol] → Glycerol 3-phosphate [cytosol] + Phosphate [extracellular space] | several | - | k141_155_320 | -
Gly-Cys ABC transporters | ATP [cytosol] + Gly-Cys [extracellular space] + H2O [cytosol] → ADP [cytosol] + Gly-Cys [cytosol] + Phosphate [cytosol] | several | - | k141_124_176 | -
Dipeptide transport via ABC system gly-gln | ATP [cytosol] + Gly-Gln [extracellular space] + H2O [cytosol] → ADP [cytosol] + Gly-Gln [cytosol] + H+ [cytosol] + Phosphate [cytosol] | several | - | k141_124_176 | -
Tripeptide transport | ATP [cytosol] + Glycine-glycine-glutamine tripeptide [extracellular space] + H2O [cytosol] → ADP [cytosol] + Glycine-glycine-glutamine tripeptide [cytosol] + H+ [cytosol] + Phosphate [cytosol] | several | - | k141_124_176 | -
Gly-Leu ABC transporters | ATP [cytosol] + Gly-Leu [extracellular space] + H2O [cytosol] → ADP [cytosol] + Gly-Leu [cytosol] + Phosphate [cytosol] | several | - | k141_124_176 | -
Dipeptide transport via ABC system gly-met | ATP [cytosol] + Gly-Met [extracellular space] + H2O [cytosol] → ADP [cytosol] + Gly-Met [cytosol] + H+ [cytosol] + Phosphate [cytosol] | several | - | k141_124_176 | -
Gly-Phe ABC transporters | ATP [cytosol] + Gly-Phe [extracellular space] + H2O [cytosol] → ADP [cytosol] + Gly-Phe [cytosol] + Phosphate [cytosol] | several | - | k141_124_176 | -
Gly-Try ABC transporters | ATP [cytosol] + Gly-Tyr [extracellular space] + H2O [cytosol] → ADP [cytosol] + Gly-Tyr [cytosol] + Phosphate [cytosol] | several | - | k141_124_176 | -
Glycine transport via ABC system | ATP [cytosol] + Glycine [periplasm] + H2O [cytosol] → ADP [cytosol] + Glycine [cytosol] + H+ [cytosol] + Phosphate [cytosol] | several | - | k141_10_13 or k141_131_61 | -
Glutathione transport | ATP [cytosol] + Reduced glutathione [extracellular space] + H2O [cytosol] → ADP [cytosol] + Reduced glutathione [cytosol] + H+ [cytosol] + Phosphate [cytosol] | several | - | k141_155_288 | -
H2s transport (diffusion) | Hydrogen sulfide [cytosol] ⇌ Hydrogen sulfide [extracellular space] | several | - | none (spontaneous) | -
Bicarbonate transport via ABC | ATP [cytosol] + H2O [cytosol] + Bicarbonate [extracellular space] → ADP [cytosol] + H+ [cytosol] + Bicarbonate [cytosol] + Phosphate [cytosol] | several | - | k141_151_82 | -
Heme transport via ABC system | ATP [cytosol] + H2O [cytosol] + Protoheme [extracellular space] → ADP [cytosol] + H+ [cytosol] + Protoheme [cytosol] + Phosphate [cytosol] | several | 3.6.3.41 | k141_143_14 | -
L-histidine transport via ABC system | ATP [cytosol] + H2O [cytosol] + L-Histidine [extracellular space] → ADP [cytosol] + H+ [cytosol] + L-Histidine [cytosol] + Phosphate [cytosol] | several | 3.6.3.21 | k141_102_303 or k141_131_61 or k141_155_288 or k141_45_20 | -
Hydroxymethl pyrimidine phosphate ABC transport | 4-Amino-5-hydroxymethyl-2-methylpyrimidine [extracellular space] + ATP [cytosol] + H2O [cytosol] → 4-Amino-5-hydroxymethyl-2-methylpyrimidine [cytosol] + ADP [cytosol] + H+ [cytosol] + Phosphate [cytosol] | several | - | k141_151_8 | -
Na+/succinate symporter | Sodium [extracellular space] + Succinate [extracellular space] → Sodium [cytosol] + Succinate [cytosol] | several | - | k141_124_93 | -
Ydroxyphenylacetate transport in via proton symporter | 4-Hydroxyphenylacetate [extracellular space] + H+ [extracellular space] → 4-Hydroxyphenylacetate [cytosol] + H+ [cytosol] | several | - | - | -
L-isoleucine transport via ABC system | ATP [cytosol] + H2O [cytosol] + L-Isoleucine [extracellular space] → ADP [cytosol] + H+ [cytosol] + L-Isoleucine [cytosol] + Phosphate [cytosol] | several | - | k141_102_305 or k141_131_61 or k141_155_288 or k141_45_20 | -
Inositol transport in via ABC transport | ATP [cytosol] + H2O [cytosol] + Myo-Inositol [extracellular space] → ADP [cytosol] + H+ [cytosol] + Myo-Inositol [cytosol] + Phosphate [cytosol] | several | - | k141_132_30 | -
Inositol transport in via proton symport | H+ [extracellular space] + Myo-Inositol [extracellular space] → H+ [cytosol] + Myo-Inositol [cytosol] | several | - | k141_134_111 | -
Cysteate transport via ABC system | L-Cysteate [extracellular space] + ATP [cytosol] + H2O [cytosol] → L-Cysteate [cytosol] + ADP [cytosol] + H+ [cytosol] + Phosphate [cytosol] | several | - | k141_148_319 | -
L-leucine transport via ABC system | ATP [cytosol] + H2O [cytosol] + L-Leucine [extracellular space] → ADP [cytosol] + H+ [cytosol] + L-Leucine [cytosol] + Phosphate [cytosol] | several | - | k141_102_305 or k141_131_61 or k141_155_288 or k141_45_20 | -
L-leucine transport in via sodium symport | L-Leucine [periplasm] + Sodium [periplasm] ⇌ L-Leucine [cytosol] + Sodium [cytosol] | several | - | - | -
Lipoate transport via proton symport | H+ [extracellular space] + Lipoate [extracellular space] → H+ [cytosol] + Lipoate [cytosol] | several | - | k141_58_31 | -
Laminoribiose transport via ABC-transporter | ATP [cytosol] + H2O [cytosol] + Laminaribiose [extracellular space] → ADP [cytosol] + H+ [cytosol] + Laminaribiose [cytosol] + Phosphate [cytosol] | several | - | - | -
Tripeptide transport | ATP [cytosol] + H2O [cytosol] + Lysine-glutamine-glycine tripeptide [extracellular space] → ADP [cytosol] + H+ [cytosol] + Lysine-glutamine-glycine tripeptide [cytosol] + Phosphate [cytosol] | several | - | k141_124_176 | -
D-Malate transport (transport mechanism unknown - evidence from biolog data) | D-Malate [extracellular space] ⇌ D-Malate [cytosol] | several | - | - | -
L malate reversible transport via proton symport | H+ [extracellular space] + L-Malate [extracellular space] → H+ [cytosol] + L-Malate [cytosol] | several | - | k141_123_378 | -
Namalate symporter | L-Malate [extracellular space] + Sodium [extracellular space] → L-Malate [cytosol] + Sodium [cytosol] | several | - | k141_124_93 | -
Mannotetraose transport via ABC transporter | ATP [cytosol] + H2O [cytosol] + Mannotetraose [extracellular space] → ADP [cytosol] + H+ [cytosol] + Mannotetraose [cytosol] + Phosphate [cytosol] | several | - | - | -
L methionine R oxide transport via ABC system | ATP [cytosol] + H2O [cytosol] + L methionine R oxide [extracellular space] → ADP [cytosol] + H+ [cytosol] + L methionine R oxide [cytosol] + Phosphate [cytosol] | several | - | k141_61_7 | -
L methionine S oxide transport via ABC system | ATP [cytosol] + H2O [cytosol] + L Methionine S oxide [extracellular space] → ADP [cytosol] + H+ [cytosol] + L Methionine S oxide [cytosol] + Phosphate [cytosol] | several | - | k141_61_7 | -
L-methionine transport via ABC system | ATP [cytosol] + H2O [cytosol] + L-Methionine [extracellular space] → ADP [cytosol] + H+ [cytosol] + L-Methionine [cytosol] + Phosphate [cytosol] | several | - | k141_126_10 or k141_131_61 or k141_155_288 or k141_45_20 or k141_61_7 or k141_68_21 | -
Na+/fumarate symporter | Fumarate [extracellular space] + Sodium [extracellular space] → Fumarate [cytosol] + Sodium [cytosol] | several | - | k141_124_93 | -
Methanesulfonate transport via ABC system | ATP [cytosol] + H2O [cytosol] + Methanesulfonate [extracellular space] → ADP [cytosol] + H+ [cytosol] + Methanesulfonate [cytosol] + Phosphate [cytosol] | several | - | k141_148_319 | -
NADH: quinone oxidoreductas, NQR-type | 4 H+ [cytosol] + Sodium [cytosol] + Nicotinamide adenine dinucleotide - reduced [cytosol] + Ubiquinone-8 [cytosol] → 3 H+ [periplasm] + Sodium [periplasm] + Nicotinamide adenine dinucleotide [cytosol] + Ubiquinol-8 [cytosol] | several | - | k141_148_284 and k141_148_285 and k141_148_286 and k141_148_288 | -
Potassium/sodium symport system (periplasm) | Potassium [periplasm] + Sodium [periplasm] → Potassium [cytosol] + Sodium [cytosol] | several | - | k141_74_16 | -
Potassium transport via uniport (facilitated diffusion) | Potassium [extracellular space] ⇌ Potassium [cytosol] | several | - | k141_67_60 | -
NAKtr | Potassium [cytosol] + Sodium [extracellular space] → Potassium [extracellular space] + Sodium [cytosol] | several | - | k141_74_47 | -
Potassium ABC transporter | ATP [cytosol] + H2O [cytosol] + Potassium [extracellular space] → ADP [cytosol] + H+ [cytosol] + Potassium [cytosol] + Phosphate [cytosol] | several | 3.6.3.10, 3.6.3.12 | k141_14_24 or k141_79_16 or k141_79_17 or (k141_79_15 and k141_79_16 and k141_79_17) | -
Sodium proton antiporter (H:NA is 2) | 2 H+ [extracellular space] + Sodium [cytosol] → 2 H+ [cytosol] + Sodium [extracellular space] | several | - | k141_102_89 or k141_155_286 or (k141_106_87 and k141_155_286) | -
Ammonia ireversible transport (periplasm) | H+ [periplasm] + Ammonium [periplasm] → H+ [cytosol] + Ammonium [cytosol] | several | - | k141_124_100 | -
Octadecenoate transport via proton symport | H+ [periplasm] + Octadecenoate (n-C18:1) [periplasm] → H+ [cytosol] + Octadecenoate (n-C18:1) [cytosol] | several | - | - | -
OXAt_1 | Oxalate [extracellular space] ⇌ Oxalate [cytosol] | several | - | - | -
PIMEtr | Pimelate [extracellular space] → Pimelate [cytosol] | several | - | - | -
Phosphate transport via ABC system | ATP [cytosol] + H2O [cytosol] + Phosphate [extracellular space] → ADP [cytosol] + H+ [cytosol] + 2 Phosphate [cytosol] | several | 3.6.3.27 | k141_62_46 or k141_62_47 or k141_62_48 or k141_62_49 or k141_74_46 or (k141_62_47 and k141_62_49) or (k141_62_48 and k141_62_49) or (k141_62_46 and k141_62_47 and k141_62_49) or (k141_62_46 and k141_62_48 and k141_62_49) or (k141_62_47 and k141_62_48 and k141_62_49) or (k141_62_46 and k141_62_47 and k141_62_48 and k141_62_49) | -
Phosphate transport in/out via three Na+ symporter | 3 Sodium [extracellular space] + Phosphate [extracellular space] → 3 Sodium [cytosol] + Phosphate [cytosol] | several | - | k141_131_87 | -
Inorganic diphosphatase (sodium translocation) | H2O [cytosol] + Sodium [cytosol] + Diphosphate [cytosol] → H+ [cytosol] + Sodium [extracellular space] + 2 Phosphate [cytosol] | several | - | k141_155_75 | -
Diphosphate transport in via ABC system | ATP [cytosol] + H2O [cytosol] + Diphosphate [extracellular space] → ADP [cytosol] + H+ [cytosol] + Phosphate [cytosol] + Diphosphate [cytosol] | several | - | k141_62_46 and k141_62_47 and k141_62_49 | -
Diphosphate transporter, | H+ [extracellular space] + Diphosphate [extracellular space] → H+ [cytosol] + Diphosphate [cytosol] | several | - | k141_74_46 | -
L-proline transport via ABC system | ATP [cytosol] + H2O [cytosol] + L-Proline [extracellular space] → ADP [cytosol] + H+ [cytosol] + Phosphate [cytosol] + L-Proline [cytosol] | several | - | k141_131_61 or k141_155_288 or k141_45_20 or (k141_61_6 and k141_61_7) or (k141_61_5 and k141_61_6 and k141_61_7) | -
Putrescine transport via ABC system | ATP [cytosol] + H2O [cytosol] + Putrescine [extracellular space] → ADP [cytosol] + H+ [cytosol] + Phosphate [cytosol] + Putrescine [cytosol] | several | 3.6.3.31 | k141_124_11 or (k141_124_11 and k141_124_12) or (k141_124_11 and k141_124_13) or (k141_124_11 and k141_124_12 and k141_124_13) or (k141_124_11 and k141_124_12 and k141_124_13 and k141_124_14) | -
Agmatine/putrescine antiporter (periplasm) | Agmatine [periplasm] + Putrescine [cytosol] ⇌ Agmatine [cytosol] + Putrescine [periplasm] | several | - | - | -
Raffinose transport in via proton symport | H+ [extracellular space] + Raffinose [extracellular space] → H+ [cytosol] + Raffinose [cytosol] | several | - | - | -
Riboflavin transport in via proton symport | H+ [extracellular space] + Riboflavin C17H20N4O6 [extracellular space] → H+ [cytosol] + Riboflavin C17H20N4O6 [cytosol] | several | - | k141_95_19 | -
SALCt | Salicylate [extracellular space] ⇌ Salicylate [cytosol] | several | - | - | -
Tripeptide transport | ATP [cytosol] + H2O [cytosol] + Serine-glutamine-glycine tripeptide [extracellular space] → ADP [cytosol] + H+ [cytosol] + Phosphate [cytosol] + Serine-glutamine-glycine tripeptide [cytosol] | several | - | k141_124_176 | -
L-serine transport via ABC system (periplasm) | ATP [cytosol] + H2O [cytosol] + L-Serine [periplasm] → ADP [cytosol] + H+ [cytosol] + Phosphate [cytosol] + L-Serine [cytosol] | several | - | k141_10_13 | -
Siderophore Mediated Iron Acquisition: Staphyloferrin A transport via ABC | ATP [cytosol] + H2O [cytosol] + Iron bound extracellular staphyloferrin B [extracellular space] → ADP [cytosol] + Fe2+ [cytosol] + H+ [cytosol] + Phosphate [cytosol] + Staphyloferrin B [cytosol] | several | - | k141_134_310 | -
STFRNBt | Staphyloferrin B [cytosol] → Staphyloferrin B [extracellular space] | several | - | - | -
Siderophore Mediated Iron Acquisition: Staphyloferrin B transport via ABC | ATP [cytosol] + H2O [cytosol] + Iron bound extracellular staphyloferrin A [extracellular space] → ADP [cytosol] + Fe2+ [cytosol] + H+ [cytosol] + Phosphate [cytosol] + Staphyloferrin A [cytosol] | several | - | k141_134_310 and k141_143_14 | -
Siderophore Mediated Iron Acquisition: Staphyloferrin A export | ATP [cytosol] + H2O [cytosol] + Staphyloferrin A [cytosol] → ADP [cytosol] + H+ [cytosol] + Phosphate [cytosol] + Staphyloferrin A [extracellular space] | several | - | k141_134_310 | -
Sulfate transport in via proton symport | H+ [extracellular space] + Sulfate [extracellular space] → H+ [cytosol] + Sulfate [cytosol] | several | - | k141_131_189 | -
Spermidine transport via ABC system | ATP [cytosol] + H2O [cytosol] + Spermidine [extracellular space] → ADP [cytosol] + H+ [cytosol] + Phosphate [cytosol] + Spermidine [cytosol] | several | 3.6.3.31 | k141_124_11 or k141_124_13 or (k141_124_11 and k141_124_12) or (k141_124_11 and k141_124_13) or (k141_124_11 and k141_124_12 and k141_124_13) or (k141_124_11 and k141_124_12 and k141_124_13 and k141_124_14) | -
Sulfate transport via ABC system | ATP [cytosol] + H2O [cytosol] + Sulfate [extracellular space] → ADP [cytosol] + H+ [cytosol] + Phosphate [cytosol] + Sulfate [cytosol] | several | 3.6.3.25 | k141_102_303 or k141_126_1 or k141_131_189 or k141_134_310 or k141_45_20 | -
Sulfur diffusion | Sulfur [extracellular space] ⇌ Sulfur [cytosol] | several | - | none (spontaneous) | -
Taurine transport via ABC system | ATP [cytosol] + H2O [cytosol] + Taurine [extracellular space] → ADP [cytosol] + H+ [cytosol] + Phosphate [cytosol] + Taurine [cytosol] | several | 3.6.3.36 | k141_148_319 | -
Thiamine transport via ABC system | ATP [cytosol] + H2O [cytosol] + Thiamin [extracellular space] → ADP [cytosol] + H+ [cytosol] + Phosphate [cytosol] + Thiamin [cytosol] | several | - | k141_151_8 | -
Thiosulfate transport via ABC system | ATP [cytosol] + H2O [cytosol] + Thiosulfate [extracellular space] → ADP [cytosol] + H+ [cytosol] + Phosphate [cytosol] + Thiosulfate [cytosol] | several | 3.6.3.25 | k141_134_310 | -
Urate permease | H+ [extracellular space] + Urate [extracellular space] → H+ [cytosol] + Urate [cytosol] | several | - | k141_124_285 or k141_67_70 | -
Uracil transport in via proton symport | H+ [extracellular space] + Uracil [extracellular space] → H+ [cytosol] + Uracil [cytosol] | several | - | k141_124_285 or k141_67_70 | -
L-valine transport via ABC system | ATP [cytosol] + H2O [cytosol] + L-Valine [extracellular space] → ADP [cytosol] + H+ [cytosol] + Phosphate [cytosol] + L-Valine [cytosol] | several | - | k141_102_305 or k141_131_61 or k141_155_288 or k141_45_20 | -
Xanthine transport in via proton symport | H+ [extracellular space] + Xanthine [extracellular space] → H+ [cytosol] + Xanthine [cytosol] | several | - | k141_124_285 or k141_67_70 | -
Xylotriose ABC transport | ATP [cytosol] + H2O [cytosol] + Xylotriose [extracellular space] → ADP [cytosol] + H+ [cytosol] + Phosphate [cytosol] + Xylotriose [cytosol] | several | - | k141_68_159 | -
Oligo-xylan ABC transport | ATP [cytosol] + H2O [cytosol] + Xylan (4 backbone units, 1 glcur side chain) [extracellular space] → ADP [cytosol] + H+ [cytosol] + Phosphate [cytosol] + Xylan (4 backbone units, 1 glcur side chain) [cytosol] | several | - | k141_68_159 | -
Xylobiose ABC transport | ATP [cytosol] + H2O [cytosol] + Xylobiose [extracellular space] → ADP [cytosol] + H+ [cytosol] + Phosphate [cytosol] + Xylobiose [cytosol] | several | - | k141_68_159 | -
D-xylose transport via ABC system | ATP [cytosol] + H2O [cytosol] + D-Xylose [extracellular space] → ADP [cytosol] + H+ [cytosol] + Phosphate [cytosol] + D-Xylose [cytosol] | several | - | k141_124_158 or k141_68_159 | -
D-xylose transport in via proton symport | H+ [extracellular space] + D-Xylose [extracellular space] → H+ [cytosol] + D-Xylose [cytosol] | several | - | k141_134_111 or k141_45_143 | -
Zinc transport via ABC system | ATP [cytosol] + H2O [cytosol] + Zinc [extracellular space] → ADP [cytosol] + H+ [cytosol] + Phosphate [cytosol] + Zinc [cytosol] | several | 3.6.3.5 | k141_131_275 or k141_131_76 or k141_155_277 or (k141_131_275 and k141_134_133) | -
Facilitated diffusion | Folate [extracellular space] → Folate [cytosol] | several | - | k141_95_19 | -
Acetoin transport via ABC system | R Acetoin [extracellular space] + ATP [cytosol] + H2O [cytosol] → R Acetoin [cytosol] + ADP [cytosol] + H+ [cytosol] + Phosphate [cytosol] | several | - | k141_126_10 or (k141_124_293 and k141_132_30) | -
Acetoin efflux  via ABC system | R Acetoin [cytosol] + ATP [cytosol] + H2O [cytosol] → R Acetoin [extracellular space] + ADP [cytosol] + H+ [cytosol] + Phosphate [cytosol] | several | - | k141_124_293 and k141_132_30 | -
Cobalt (Co+2) transport via diffusion (extracellular to cytoplasm) | Co2+ [cytosol] ⇌ Co2+ [extracellular space] | several | - | k141_155_78 or k141_23_20 | -
Cobalt transport via ABC system | ATP [cytosol] + Co2+ [extracellular space] + H2O [cytosol] → ADP [cytosol] + Co2+ [cytosol] + H+ [cytosol] + Phosphate [cytosol] | several | - | k141_140_82 or k141_148_319 or k141_155_277 or k141_95_19 | -
Copper transport via ABC system | ATP [cytosol] + Copper [extracellular space] + H2O [cytosol] → ADP [cytosol] + Copper [cytosol] + H+ [cytosol] + Phosphate [cytosol] | several | 3.6.3.4 | k141_148_265 | -
Copper export via ATPase | ATP [cytosol] + Copper [cytosol] + H2O [cytosol] → ADP [cytosol] + Copper [extracellular space] + H+ [cytosol] + Phosphate [cytosol] | several | 3.6.3.4 | k141_148_265 | -
LACLt2 | L-Lactate [extracellular space] ⇌ L-Lactate [cytosol] | several | - | k141_68_108 | -
Malate HNa lactate antiporter | 2 H+ [extracellular space] + L-Lactate [cytosol] + L-Malate [extracellular space] + Sodium [cytosol] → 2 H+ [cytosol] + L-Lactate [extracellular space] + L-Malate [cytosol] + Sodium [extracellular space] | several | - | k141_106_87 | -
D-methionine transport via ABC system | ATP [cytosol] + H2O [cytosol] + D-Methionine [extracellular space] → ADP [cytosol] + H+ [cytosol] + D-Methionine [cytosol] + Phosphate [cytosol] | several | - | k141_126_10 or k141_61_7 or k141_68_21 or (k141_102_303 and k141_61_6) | -
Methionine antiporter | H+ [extracellular space] + D-Methionine [cytosol] → H+ [cytosol] + D-Methionine [extracellular space] | several | - | k141_124_25 | -
Magnesium transport via ABC system | ATP [cytosol] + H2O [cytosol] + Magnesium [extracellular space] → ADP [cytosol] + H+ [cytosol] + Magnesium [cytosol] + Phosphate [cytosol] | several | 3.6.3.2 | k141_132_74 or k141_155_78 | -
Magnesium transport in/out via permease (no H+) | Magnesium [cytosol] ⇌ Magnesium [extracellular space] | several | - | k141_102_116 or k141_155_78 or k141_23_20 or k141_67_62 | -
Manganese transport via ABC system | ATP [cytosol] + H2O [cytosol] + Manganese [extracellular space] → ADP [cytosol] + H+ [cytosol] + Manganese [cytosol] + Phosphate [cytosol] | several | 3.6.3.35 | k141_131_275 or k141_151_8 or (k141_131_275 and k141_134_133) | -
Mn2t | 2 H+ [extracellular space] + Manganese [cytosol] → 2 H+ [cytosol] + Manganese [extracellular space] | several | - | k141_124_239 | -
Manganese transport in via proton symport | H+ [extracellular space] + Manganese [extracellular space] → H+ [cytosol] + Manganese [cytosol] | several | - | k141_124_239 | -
Molybdate transport via ABC system | ATP [cytosol] + H2O [cytosol] + Molybdate [extracellular space] → ADP [cytosol] + H+ [cytosol] + Molybdate [cytosol] + Phosphate [cytosol] | several | 3.6.3.29 | k141_80_136 or (k141_124_13 and k141_151_82) | -
T06232b | ATP [cytosol] + H2O [cytosol] + Molybdate [cytosol] → ADP [cytosol] + H+ [cytosol] + Molybdate [extracellular space] + Phosphate [cytosol] | several | 3.6.3.29 | k141_124_13 and k141_151_82 | -
Nickel transport via ABC system | ATP [cytosol] + H2O [cytosol] + Nickel [extracellular space] → ADP [cytosol] + H+ [cytosol] + Nickel [cytosol] + Phosphate [cytosol] | several | 3.6.3.24 | k141_131_61 | -
Nickel transport in/out via permease(noH+) | Nickel [cytosol] ⇌ Nickel [extracellular space] | several | - | k141_23_20 | -
D-ribose transport via ABC system | ATP [cytosol] + H2O [cytosol] + D-Ribose [extracellular space] → ADP [cytosol] + H+ [cytosol] + Phosphate [cytosol] + D-Ribose [cytosol] | several | 3.6.3.17 | k141_124_158 or k141_155_69 or k141_95_19 | -
D ribose transport out via ABC system | ATP [cytosol] + H2O [cytosol] + D-Ribose [cytosol] → ADP [cytosol] + H+ [cytosol] + Phosphate [cytosol] + D-Ribose [extracellular space] | several | - | k141_155_69 | -

Subsystem: Transport